Glycine, serine, alanine, and threonine metabolism in Listeria monocytogenes SLCC 7179
Subsystem of AGORA 1.03 Listeria monocytogenes SLCC 7179, a genome-scale metabolic model of Listeria monocytogenes SLCC 7179. It holds 19 reactions and 19 genes.

1. L-2-amino-3-oxobutanoate decarboxylation (spontaneous), EC 1.1.1.381
   L-2-amino-3-oxobutanoic acid + proton → ammonioacetone + carbon dioxide  (cytosol)

2. aspartate kinase, irreversible
   L-aspartate(1-) + ATP → 4-Phospho-L-aspartate + ADP  (cytosol)
   Genes: 879090.7.peg.1207 or 879090.7.peg.1410 or 879090.7.peg.2293

3. aspartate-semialdehyde dehydrogenase, EC 1.2.1.11
   L-Aspartate 4-semialdehyde + Nicotinamide adenine dinucleotide phosphate + hydrogenphosphate ⇌ 4-Phospho-L-aspartate + proton + Nicotinamide adenine dinucleotide phosphate - reduced  (cytosol)
   Genes: 879090.7.peg.1411

4. glycerate dehydrogenase
   proton + 3-hydroxypyruvate + Nicotinamide adenine dinucleotide - reduced ⇌ D-glycerate + Nicotinamide adenine dinucleotide  (cytosol)
   Genes: 879090.7.peg.83

5. Glycerate dehydrogenase (NADP)
   proton + 3-hydroxypyruvate + Nicotinamide adenine dinucleotide phosphate - reduced ⇌ D-glycerate + Nicotinamide adenine dinucleotide phosphate  (cytosol)
   Genes: 879090.7.peg.83

6. homoserine dehydrogenase (NADH)
   L-homoserine + Nicotinamide adenine dinucleotide ⇌ L-Aspartate 4-semialdehyde + proton + Nicotinamide adenine dinucleotide - reduced  (cytosol)
   Genes: 879090.7.peg.2466

7. homoserine dehydrogenase (NADPH), EC 1.1.1.3
   L-homoserine + Nicotinamide adenine dinucleotide phosphate ⇌ L-Aspartate 4-semialdehyde + proton + Nicotinamide adenine dinucleotide phosphate - reduced  (cytosol)
   Genes: 879090.7.peg.2466

8. homoserine kinase, EC 2.7.1.39
   ATP + L-homoserine → ADP + proton + O-phosphonato-L-homoserine(2-)  (cytosol)
   Genes: 879090.7.peg.188 or 879090.7.peg.2464

9. Threonine Synthase, EC 4.2.3.1
   Water + O-phosphonato-L-homoserine(2-) → hydrogenphosphate + L-threonine  (cytosol)
   Genes: 879090.7.peg.2465

10. Threonine aldolase
   L-threonine → acetaldehyde + Glycine  (cytosol)
   Genes: 879090.7.peg.302

11. glycine-cleavage complex, EC 1.4.4.2
   Glycine + proton + Lipoylprotein → S-Aminomethyldihydrolipoylprotein + carbon dioxide  (cytosol)
   Genes: 879090.7.peg.1323 or 879090.7.peg.1324

12. glycine cleavage complex, EC 2.1.2.10
   S-Aminomethyldihydrolipoylprotein + 5,6,7,8-Tetrahydrofolate → Dihydrolipolprotein + 5,10-Methylenetetrahydrofolate + Ammonium  (cytosol)
   Genes: 879090.7.peg.2340 and 879090.7.peg.1322

13. glycine-cleavage complex, EC 1.8.1.4
   Dihydrolipolprotein + Nicotinamide adenine dinucleotide → proton + Lipoylprotein + Nicotinamide adenine dinucleotide - reduced  (cytosol)
   Genes: (879090.7.peg.2340 and 879090.7.peg.1323 and 879090.7.peg.1324) or (879090.7.peg.2340)

14. Glycine Hydroxymethyltransferase, Reversible, EC 2.1.2.1
   L-serine + 5,6,7,8-Tetrahydrofolate ⇌ Glycine + Water + 5,10-Methylenetetrahydrofolate  (cytosol)
   Genes: 879090.7.peg.2457

15. L-Threonine Deaminase, EC 4.3.1.19
   L-threonine → 2-Oxobutanoate + Ammonium  (cytosol)
   Genes: 879090.7.peg.1968

16. 3-Phospho-D-glycerateNAD+ 2-oxidoreductase
   3-Phospho-D-glycerate + Nicotinamide adenine dinucleotide ⇌ 3-phosphonatooxypyruvate(3-) + proton + Nicotinamide adenine dinucleotide - reduced  (cytosol)
   Genes: 879090.7.peg.2809

17. Phosphoserine Transaminase, EC 2.6.1.52
   3-phosphonatooxypyruvate(3-) + L-glutamate(1-) → 2-Oxoglutarate + O-Phospho-L-serine  (cytosol)
   Genes: 879090.7.peg.2810

18. Phosphoserine Phosphatase (L-Serine), EC 3.1.3.3
   Water + O-Phospho-L-serine → hydrogenphosphate + L-serine  (cytosol)
   Genes: 879090.7.peg.878

19. phosphoserine phosphatase (d_Serine), EC 3.1.3.3
   Water + D-O-Phosphoserine → hydrogenphosphate + D-serine  (cytosol)
   Genes: 879090.7.peg.878